One subsystem of 328812.0 (lanl/friendlyNets), a genome-scale metabolic model of Parabacteroides goldsteinii: 7 reactions and 9 genes.
The model file names no subsystems; reactions are grouped by the subsystem or pathway that their identifiers have in BiGG, VMH, KEGG or MetaCyc, so a group may be only a fragment of its pathway.

- Hydroxypyruvate <-> Tartronate semialdehyde in the cytosol. hydroxypyruvate aldose-ketose-isomerase (EC 5.3.1.22), encoded by UBD73965.1.
- H2O + NAD + Glycolaldehyde -> NADH + 2 H+ + Glycolate in the cytosol. glycolaldehyde:NAD+ oxidoreductase (EC 1.2.1.21), encoded by UBD76056.1.
- Glycolate + NADP <-> Glyoxalate + NADPH + H+ in the cytosol. Glycolate:NADP+ oxidoreductase (EC 1.1.1.26, 1.1.1.79), encoded by UBD73805.1 or UBD75891.1 or UBD73805.1 or UBD75891.1.
- NAD + Glycolate <-> NADH + Glyoxalate + H+ in the cytosol. Glycolate:NAD+ oxidoreductase (EC 1.1.1.26, 1.1.1.29, 1.1.99.14), encoded by UBD73805.1 or UBD75891.1.
- 4-Hydroxy-2-oxoglutarate <-> Pyruvate + Glyoxalate in the cytosol. 4-hydroxy-2-oxoglutarate glyoxylate-lyase (pyruvate-forming) (EC 4.1.3.16, 4.1.3.42), encoded by UBD74187.1 and UBD74187.1.
- 2 H2O + O2 -> 2 H2O2 in the cytosol. hydrogen-peroxide:hydrogen-peroxide oxidoreductase (EC 1.11.1.21, 1.11.1.6), encoded by UBD76767.1.
- 2-Phosphoglycolate + H2O -> Phosphate + Glycolate in the cytosol. 2-Phosphoglycolate phosphohydrolase (EC 3.1.3.18), encoded by UBD76925.1 or UBD74912.1 or UBD75790.1.

Genes: UBD73805.1, UBD75891.1, UBD73965.1, UBD76056.1, UBD76767.1, UBD74187.1, UBD76925.1, UBD74912.1, UBD75790.1

Subsystem: Glyoxylate and dicarboxylate metabolism